Lysine biosynthesis in Caldanaerobacter subterraneus subsp. tengcongensis MB4
Subsystem of KBase model GCF_000007085.1, a genome-scale metabolic model of Caldanaerobacter subterraneus subsp. tengcongensis MB4. It holds 10 reactions and 8 genes.
The model file names no subsystems; reactions are grouped by the subsystem or pathway that their identifiers have in BiGG, VMH, KEGG or MetaCyc, so a group may be only a fragment of its pathway.

1. Acetyl-L,L-diaminopimelate aminotransferase, EC 2.6.1.-
   2-Oxoglutarate + N-acetyl-LL-2,6-diaminopimelate ⇌ L-Glutamate + L-2-Acetamido-6-oxopimelate  (cytosol)
   Genes: TTE_RS01460
   KEGG R04467

2. Acetyl-CoA:L-2,3,4,5-tetrahydrodipicolinate N2-acetyltransferase, EC 2.3.1.89
   H2O + Acetyl-CoA + tetrahydrodipicolinate ⇌ CoA + L-2-Acetamido-6-oxopimelate  (cytosol)
   Genes: TTE_RS03970
   KEGG R04364

3. N6-Acetyl-LL-2,6-diaminoheptanedioate amidohydrolase, EC 3.5.1.47
   H2O + N-acetyl-LL-2,6-diaminopimelate ⇌ Acetate + LL-2,6-Diaminopimelate  (cytosol)
   Genes: TTE_RS02835
   KEGG R02733

4. LL-2,6-Diaminoheptanedioate 2-epimerase, EC 5.1.1.7
   LL-2,6-Diaminopimelate ⇌ meso-2,6-Diaminopimelate  (cytosol)
   Genes: TTE_RS07240
   KEGG R02735

5. UDP-N-acetylmuramoyl-L-alanyl-D-glutamate:(L)-meso-2,6-diaminoheptanedioate gamma-ligase (ADP-forming), EC 6.3.2.13
   ATP + meso-2,6-Diaminopimelate + UDP-N-acetylmuramoyl-L-alanyl-D-glutamate → ADP + Phosphate + H+ + UDP-N-acetylmuramoyl-L-alanyl-D-gamma-glutamyl-meso-2-6-diaminopimelate  (cytosol)
   Genes: TTE_RS07885
   KEGG R02788

6. UDP-N-acetylmuramoyl-L-alanyl-D-glutamyl-meso-2,6-diaminoheptanedioate:D-alanyl-D-alanine ligase(ADP-forming), EC 6.3.2.10, 6.3.2.15
   ATP + Ala-Ala + UDP-N-acetylmuramoyl-L-alanyl-D-gamma-glutamyl-meso-2-6-diaminopimelate → ADP + Phosphate + H+ + UDP-N-acetylmuramoyl-L-alanyl-D-glutamyl-6-carboxy-L-lysyl-D-alanyl- D-alanine  (cytosol)
   KEGG R04617

7. meso-2,6-diaminoheptanedioate carboxy-lyase (L-lysine-forming), EC 4.1.1.20
   H+ + meso-2,6-Diaminopimelate → CO2 + L-Lysine  (cytosol)
   Genes: TTE_RS01025 and TTE_RS09500
   KEGG R00451

8. rxn03012, EC 3.5.99.-
   L-2-Amino-6-oxopimelate → H2O + H+ + tetrahydrodipicolinate  (cytosol)
   KEGG R04336

9. acetyl-CoA:2-oxoglutarate C-acetyltransferase (thioester-hydrolysing, carboxymethyl forming), EC 2.3.3.14, 4.1.3.21
   H2O + Acetyl-CoA + 2-Oxoglutarate → CoA + H+ + Homocitrate  (cytosol)
   Genes: TTE_RS02245
   KEGG R00271

10. 2,3,4,5-Tetrahydrodipicolinate:NADP+ oxidoreductase, EC 1.3.1.26
   NADPH + H+ + Dihydrodipicolinate → NADP + tetrahydrodipicolinate  (cytosol)
   KEGG R04199